Pentose and glucuronate interconversions in an organism or community that the file does not name
Subsystem of Cellulomonas_0 (cgj-tang/MAMBO_MCMC_run), a genome-scale metabolic model of an organism or community that the file does not name. It holds 12 reactions and 12 genes.
The model file names no subsystems; reactions are grouped by the subsystem or pathway that their identifiers have in BiGG, VMH, KEGG or MetaCyc, so a group may be only a fragment of its pathway.

1. D-Galacturonate ketol-isomerase, EC 5.3.1.12
   D-Galacturonate <=> D-Tagaturonate  (cytosol_0)
   Genes: (kb|g.1537.peg.1371) or (kb|g.1537.peg.3192)

2. ATP:D-ribulose 5-phosphotransferase, EC 2.7.1.16, 2.7.1.47
   ATP + D-Ribulose <=> ADP + D-Ribulose5-phosphate  (cytosol_0)
   Genes: kb|g.1537.peg.2470

3. D-Mannonate:NAD+ 5-oxidoreductase, EC 1.1.1.57
   NAD + D-Mannonate <=> NADH + H+ + D-Fructuronate  (cytosol_0)
   Genes: kb|g.1537.peg.3311

4. D-Glucuronate ketol-isomerase, EC 5.3.1.12
   Glucuronate <=> D-Fructuronate  (cytosol_0)
   Genes: (kb|g.1537.peg.1371) or (kb|g.1537.peg.3192)

5. L-Arabitol:NADP+ 1-oxidoreductase, EC 1.1.1.21
   NADP + L-Lyxitol <=> NADPH + H+ + L-Arabinose  (cytosol_0)
   Genes: (kb|g.1537.peg.84) or (kb|g.1537.peg.2156)

6. L-Arabinose ketol-isomerase, EC 5.3.1.4
   L-Arabinose <=> L-Ribulose  (cytosol_0)
   Genes: kb|g.1537.peg.2360

7. ATP:L-ribulose 5-phosphotransferase, EC 2.7.1.16
   ATP + L-Ribulose <=> ADP + L-ribulose-5-phosphate  (cytosol_0)
   Genes: kb|g.1537.peg.2470

8. L-ribulose-5-phosphate 4-epimerase, EC 5.1.3.4
   L-ribulose-5-phosphate <=> D-Xylulose5-phosphate  (cytosol_0)
   Genes: kb|g.1537.peg.2142

9. ATP:D-xylulose 5-phosphotransferase, EC 2.7.1.17
   ATP + D-Lyxulose <=> ADP + D-Xylulose5-phosphate  (cytosol_0)
   Genes: kb|g.1537.peg.2839

10. D-Xylose ketol-isomerase, EC 5.3.1.5
   Xylose <=> D-Lyxulose  (cytosol_0)
   Genes: kb|g.1537.peg.2942

11. UTP:alpha-D-glucose-1-phosphate uridylyltransferase, EC 2.7.7.9
   UTP + Glucose-1-phosphate <=> PPi + UDP-glucose  (cytosol_0)
   Genes: kb|g.1537.peg.3493

12. UDPglucose:NAD+ oxidoreductase, EC 1.1.1.22
   H2O + 2 NAD + UDP-glucose <=> 2 NADH + 3 H+ + UDPglucuronate  (cytosol_0)
   Genes: kb|g.1537.peg.2469